Fructose and mannose metabolism in Gardnerella vaginalis
Subsystem of 2702.521 (emmamglass/bacterialvaginosis_interactions), a genome-scale metabolic model of Gardnerella vaginalis. It holds 7 reactions and 7 genes.
The model file names no subsystems; reactions are grouped by the subsystem or pathway that their identifiers have in BiGG, VMH, KEGG or MetaCyc, so a group may be only a fragment of its pathway.
Gene identifiers with a prefix, such as gvg:HMPREF0421_20694, appear to be sequence matches in KEGG and can belong to other species.

1. L-fucose:NAD+ 1-oxidoreductase (rxn14044_c), EC 1.1.1.122
   L-Fucose + NAD ⇌ L-Fucono-1,5-lactone + NADH + H+  (cytosol)
   Genes: gvg:HMPREF0421_20694

2. D-Fructose 1-phosphate D-glyceraldehyde-3-phosphate-lyase (rxn38459_c), EC 4.1.2.13
   D-fructose-1-phosphate ⇌ D-Glyceraldehyde + Glycerone-phosphate  (cytosol)
   Genes: gvg:HMPREF0421_20056

3. L-Fuculose-1-Phosphate Lactaldehyde-Lyase (rxn31851_c), EC 4.1.2.17
   L-Fuculose1-phosphate ⇌ Glycerone-phosphate + L-Lactaldehyde  (cytosol)
   Genes: rpne:NCTC8284_00979

4. D-Mannose 6-phosphate 1,6-phosphomutase (rxn32754_c), EC 5.4.2.8
   D-Mannose1-phosphate ⇌ D-mannose-6-phosphate  (cytosol)
   Genes: actz:CWT12_07370

5. Mannose-1-Phosphate Guanylyltransferase (rxn33633_c), EC 2.7.7.13
   GTP + D-Mannose1-phosphate → PPi + GDP-mannose  (cytosol)
   Genes: ful:C4N20_04100

6. L-Fuconate hydro-lyase (rxn02617_c), EC 4.2.1.68
   L-Fuconate → 2-Dehydro-3-deoxy-L-fuconate + H2O  (cytosol)
   Genes: gvg:HMPREF0421_20695

7. ATP:D-fructose 6-phosphotransferase (rxn32658_c), EC 2.7.1.1, 2.7.1.4
   ATP + D-Fructose ⇌ ADP + H+ + 6-O-phosphonato-beta-D-fructofuranose  (cytosol)
   Genes: gvh:HMPREF9231_0350